1307.4627 (emmamglass/Bacterial_Pathogens_GENRE_Database): Selenocompound metabolism
Organism: Streptococcus suis
9 reactions and 22 genes.
The model file names no subsystems; reactions are grouped by the subsystem or pathway that their identifiers have in BiGG, VMH, KEGG or MetaCyc, so a group may be only a fragment of its pathway.
Identifiers like brk:CWS35_01960 are KEGG genes, often of other species, which seem to stand in for this genome's matching genes.

1. ATP:selenate adenylyltransferase (rxn23129_c), EC 2.7.7.4
   Selenate + ATP <=> PPi + Adenylylselenate  (cytosol)
   Genes: brk:CWS35_01960 or gur:Gura_3828 or bvl:BF3285c1_0489 or ksc:CD178_02331 or bsym:CIT39_26695 or cfm:BJL90_12025 or bob:GN304_01215

2. Hydrogen selenide:NADP+ oxidoreductase (rxn32752_c), EC 1.8.1.-, 1.8.1.9
   Selenite + 3 NADPH + 4 H+ <=> 3 H2O + 3 NADP + Selenide  (cytosol)
   Genes: ccur:IAR63_01825 or ssu:SSU05_1737 or mhad:B586_16720 or upi:EJG51_003790

3. Selenide,Water Dikinase (rxn27531_c), EC 2.7.9.3
   H2O + ATP + Selenide <=> Selenophosphate + Phosphate + AMP + H+  (cytosol)
   Genes: let:O77CONTIG1_03744

4. CHLREDRAFT_179884 aminotransferase-like protein [SP:A8JGE3_CHLRE] (rxn34306_c), EC 4.4.1.16
   Selenocysteine + AH2 <=> L-Alanine + Selenide + A  (cytosol)
   Genes: cuj:CUL131002_1183c or rvi:RVIR1_05940 or ssui:T15_1934

5. methaneselenol:NADP+ oxidoreductase (rxn16213_c), EC 1.8.1.9
   Methylselenic acid + 2 NADPH + 3 H+ <=> Methaneselenol + 2 H2O + 2 NADP  (cytosol)
   Genes: ccur:IAR63_01825 or ssu:SSU05_1737 or mhad:B586_16720 or upi:EJG51_003790

6. O-phosphorylhomoserine phosphate-lyase (adding selenocysteine) (rxn31264_c), EC 2.5.1.48
   O-Phosphorylhomoserine + Selenocysteine <=> Phosphate + Selenocystathionine  (cytosol)
   Genes: srp:SSUST1_1435

7. Selenocystathionine L-homocysteine-lyase (deaminating) (rxn03379_c), EC 4.4.1.8
   Selenocystathionine + H2O <=> Selenohomocysteine + NH3 + Pyruvate  (cytosol)
   Genes: tta:Theth_1508 or ssut:TL13_1367

8. 5-methyltetrahydropteroyltri-L-glutamate:L-selenohomocysteine Se-methyltransferase (rxn16206_c), EC 2.1.1.13, 2.1.1.14
   5-Methyltetrahydropteroyltri-L-glutamate + Selenohomocysteine <=> Selenomethionine + Tetrahydropteroyltri-L-glutamate  (cytosol)
   Genes: ssk:SSUD12_0633 or sst:SSUST3_1615 or daa:AKL17_2636

9. Selenomethionine:tRNAMet ligase (AMP-forming) (rxn06781_c), EC 6.1.1.10
   ATP + 2 H+ + Selenomethionine + tRNA(Met) <=> Selenomethionyl-tRNA(Met) + PPi + AMP  (cytosol)
   Genes: ssi:SSU1084

Genes: brk:CWS35_01960, gur:Gura_3828, bvl:BF3285c1_0489, ksc:CD178_02331, bsym:CIT39_26695, cfm:BJL90_12025, bob:GN304_01215, tta:Theth_1508, ssut:TL13_1367, ccur:IAR63_01825, ssu:SSU05_1737, mhad:B586_16720, upi:EJG51_003790, ssk:SSUD12_0633, sst:SSUST3_1615, daa:AKL17_2636, srp:SSUST1_1435, let:O77CONTIG1_03744, cuj:CUL131002_1183c, rvi:RVIR1_05940, ssui:T15_1934, ssi:SSU1084